Ubiquinone and other terpenoid-quinone biosynthesis in Acinetobacter baumannii
Subsystem of KBase model GCF_000746645.1, a genome-scale metabolic model of Acinetobacter baumannii. It holds 15 reactions and 14 genes.
The model file names no subsystems; reactions are grouped by the subsystem or pathway that their identifiers have in BiGG, VMH, KEGG or MetaCyc, so a group may be only a fragment of its pathway.

reaction | equation | compartment | EC | gene rule | PMID
L-Tyrosine:2-oxoglutarate aminotransferase | 2-Oxoglutarate + L-Tyrosine <-> L-Glutamate + p-hydroxyphenylpyruvate | cytosol | 2.6.1.1, 2.6.1.5, 2.6.1.57 | (IX87_RS15310 and IX87_RS03060 and IX87_RS13925 and IX87_RS02795 and IX87_RS08995) or IX87_RS14655 or IX87_RS17345 | -
4-Hydroxyphenylpyruvate:oxygen oxidoreductase (hydroxylating,decarboxylating) | O2 + p-hydroxyphenylpyruvate <-> CO2 + Homogentisate | cytosol | 1.13.11.27 | IX87_RS13820 | -
chorismate pyruvate-lyase (4-hydroxybenzoate-forming) | Chorismate -> Pyruvate + 4-Hydroxybenzoate | cytosol | 4.1.3.40 | IX87_RS07925 | -
solanesyl-diphosphate:4-hydroxybenzoate nonaprenyltransferase | 4-Hydroxybenzoate + Solanesyl diphosphate <-> PPi + H+ + Nonaprenyl-4-hydroxybenzoate | cytosol | 2.5.1.39 | IX87_RS07920 | -
all-trans-octaprenyl-diphosphate:4-hydroxybenzoate 3-octaprenyltransferase | 4-Hydroxybenzoate + Farnesylfarnesylgeraniol -> PPi + H+ + 3-Octaprenyl-4-hydroxybenzoate | cytosol | 2.5.1.-, 2.5.1.39 | IX87_RS07920 | -
3-octaprenyl-4-hydroxybenzoate carboxy-lyase | H+ + 3-Octaprenyl-4-hydroxybenzoate -> CO2 + 2-Octaprenylphenol | cytosol | 4.1.1.- | - | -
rxn03394 | NADPH + O2 + H+ + 2-Octaprenylphenol -> H2O + NADP + 2-Octaprenyl-6-hydroxyphenol | cytosol | 1.14.13.- | IX87_RS15985 | -
S-adenosyl-L-methionine:3-(all-trans-octaprenyl)benzene-1,2-diol 2-O-methyltransferase | S-Adenosyl-L-methionine + 2-Octaprenyl-6-hydroxyphenol <-> S-Adenosyl-homocysteine + H+ + 2-Octaprenyl-6-methoxyphenol | cytosol | 2.1.1.222 | IX87_RS14450 | -
3-demethylubiquinone-9 3-o-methyltransferase | S-Adenosyl-L-methionine + 2-Octaprenyl-3-methyl-5-hydroxy-6-methoxy-1,4-benzoquinone <-> S-Adenosyl-homocysteine + H+ + Ubiquinone-8 | cytosol | 2.1.1.64 | IX87_RS14450 | -
Chorismate hydroxymutase | Chorismate <-> Isochorismate | cytosol | 5.4.4.2, 5.4.99.6 | IX87_RS08395 | -
rxn03397_c0 | S-Adenosyl-L-methionine + 2-Octaprenyl-6-methoxy-1,4-benzoquinone -> S-Adenosyl-homocysteine + H+ + 2-Octaprenyl-3-methyl-6-methoxy-1,4-benzoquinone | cytosol | 2.1.1.201 | - | -
2-Octaprenyl-3-methyl-6-methoxy-1,4-benzoquinone ,NADPH2:oxygen oxidoreductase | NADPH + O2 + H+ + 2-Octaprenyl-3-methyl-6-methoxy-1,4-benzoquinone -> H2O + NADP + 2-Octaprenyl-3-methyl-5-hydroxy-6-methoxy-1,4-benzoquinone | cytosol | 1.14.13.- | IX87_RS05600 | -
(1R,6R)-6-hydroxy-2-succinylcyclohexa-2,4-diene-1-carboxylate hydrolyase (2-succinylbenzoate-forming) | SHCHC -> H2O + Succinylbenzoate | cytosol | 4.2.1.113 | - | -
O-Succinylbenzoate:CoA ligase (AMP-forming) | ATP + CoA + Succinylbenzoate -> PPi + AMP + H+ + Succinylbenzoyl-CoA | cytosol | 6.2.1.26 | - | -
O-Succinylbenzoyl-CoA 1,4-dihydroxy-2-naphthoate-lyase | Succinylbenzoyl-CoA -> CoA + 1-4-Dihydroxy-2-naphthoate | cytosol | 4.1.3.36 | - | -